TCA cycle II (plants and fungi) in an organism that the file does not name
Subsystem of halo_metacyc_kegg (Halo-GEM), a genome-scale metabolic model of an organism that the file does not name. It holds 8 reactions and 12 genes.

reaction | equation | compartment | EC | gene rule | PMID
fumarase;fumarase B;fumarate hydratase;fumarase C;fumarase A | (S)-malate <=> fumarate + H2O | system | 4.2.1.2 | TD01GL001658 or TD01GL001890 | -
malate dehydrogenase;malate dehydrogenase (NAD-linked);malate dehydrogenase (NAD) | (S)-malate + NAD+ <=> NADH + oxaloacetate + H+ | system | 1.1.1.37 | TD01GL002551 | -
citrate synthase | acetyl-CoA + oxaloacetate + H2O => citrate + CoA + H+ | system | 2.3.3.16, 2.3.3.1 | TD01GL001053 | -
citrate dehydratase;aconitase;aconitate hydratase;citrate hydro-lyase;citrate hydro-lyase (cis-aconitate-forming);Cytoplasmic aconitate hydratase | citrate <=> cis-aconitate + H2O | system | - | TD01GL001250 or TD01GL003213 | -
D-threo-isocitrate hydro-lyase (cis-aconitate-forming);aconitate hydratase;aconitase | cis-aconitate + H2O <=> D-threo-isocitrate | system | - | TD01GL003213 | -
NAD+-dependent isocitrate dehydrogenase | NAD+ + D-threo-isocitrate => 2-oxoglutarate + CO2 + NADH | system | 1.1.1.286, 1.1.1.41 | TD01GL002947 | -
dihydrolipoamide dehydrogenase;2-oxoglutarate dehydrogenase;2-ketoglutarate dehydrogenase system | 2-oxoglutarate + CoA + NAD+ => CO2 + NADH + succinyl-CoA | system | - | TD01GL001058 or TD01GL001059 or TD01GL001060 | -
succinyl-CoA synthetase;succinyl-CoA ligase;succinate-CoA ligase;succinyl-CoA synthetase (ADP-forming);Succinyl-CoA ligase | ATP + CoA + succinate <=> ADP + phosphate + succinyl-CoA | system | 6.2.1.5 | TD01GL001061 or TD01GL001062 | -

Genes: TD01GL002947, TD01GL001250, TD01GL003213, TD01GL001053, TD01GL001058, TD01GL001059, TD01GL001060, TD01GL001658, TD01GL001890, TD01GL002551, TD01GL001061, TD01GL001062